# Microbial metabolism in diverse environments - Thermosulfurimonas marina
KEGG pathway tmai01120
Organism: Thermosulfurimonas marina (Prokaryotes > Bacteria > Thermodesulfobacteriota > Thermosulfurimonas)
Derived from the reference map by orthology, which does not show that the pathway is active here.
Class: Pathway map

Pentose phosphate pathway, non-oxidative phase, fructose-6P => ribose-5P (module M00007, complete in this genome)
1) D-Fructose 6-phosphate + D-Glyceraldehyde 3-phosphate <=> D-Erythrose 4-phosphate + D-Xylulose 5-phosphate (R01067, EC 2.2.1.1). Catalysed by transketolase: FVE67_07935.
2) D-Erythrose 4-phosphate + D-Fructose 6-phosphate <=> Sedoheptulose 7-phosphate + D-Glyceraldehyde 3-phosphate. Sedoheptulose 7-phosphate + D-Glyceraldehyde 3-phosphate <=> D-Erythrose 4-phosphate + D-Fructose 6-phosphate (R08575, EC 2.2.1.2). Catalysed by transaldolase: fsa (FVE67_01175).
3) Sedoheptulose 7-phosphate + D-Glyceraldehyde 3-phosphate <=> D-Ribose 5-phosphate + D-Xylulose 5-phosphate (R01641, EC 2.2.1.1). Catalysed by transketolase: FVE67_07935.
4) D-Xylulose 5-phosphate <=> D-Ribulose 5-phosphate. D-Ribulose 5-phosphate <=> D-Xylulose 5-phosphate (R01529, EC 5.1.3.1). Catalysed by ribulose-phosphate 3-epimerase: FVE67_03410.
5) D-Ribulose 5-phosphate <=> D-Ribose 5-phosphate. D-Ribose 5-phosphate <=> D-Ribulose 5-phosphate (R01056, EC 5.3.1.6). Catalysed by ribose 5-phosphate isomerase B: rpiB (FVE67_06540).

CAM (Crassulacean acid metabolism), dark (module M00168, complete in this genome)
1) Phosphoenolpyruvate + CO2 <=> Oxaloacetate. Orthophosphate + Oxaloacetate <=> H2O + Phosphoenolpyruvate + CO2 (R00345, EC 4.1.1.31). Catalysed by phosphoenolpyruvate carboxylase: FVE67_00660.
2) Oxaloacetate <=> (S)-Malate. (S)-Malate + NAD+ <=> Oxaloacetate + NADH + H+ (R00342, EC 1.1.1.37). Catalysed by malate dehydrogenase: mdh (FVE67_05670).

Reductive citrate cycle (Arnon-Buchanan cycle) (module M00173, partly present)
1) Acetyl-CoA <=> Pyruvate. 2 Reduced ferredoxin + Acetyl-CoA + CO2 + 2 H+ <=> 2 Oxidized ferredoxin + Pyruvate + CoA (R01196, EC 1.2.7.1, 1.2.7.11). Catalysed by pyruvate ferredoxin oxidoreductase alpha subunit: porA (FVE67_02160); pyruvate ferredoxin oxidoreductase beta subunit: FVE67_02155; pyruvate ferredoxin oxidoreductase delta subunit: FVE67_02165; pyruvate ferredoxin oxidoreductase gamma subunit: FVE67_02170; 2-oxoglutarate/2-oxoacid ferredoxin oxidoreductase subunit alpha: vorB (FVE67_04020), FVE67_06000; 2-oxoglutarate/2-oxoacid ferredoxin oxidoreductase subunit beta: FVE67_04015, FVE67_05995.
2) Pyruvate <=> Phosphoenolpyruvate. ATP + Pyruvate + H2O <=> AMP + Phosphoenolpyruvate + Orthophosphate (R00199, EC 2.7.9.2). Catalysed by pyruvate, water dikinase: ppsA (FVE67_01270). Alternatively: ATP + Pyruvate + Orthophosphate <=> AMP + Phosphoenolpyruvate + Diphosphate (R00206, EC 2.7.9.1). Catalysed by pyruvate, orthophosphate dikinase: FVE67_00005.
3) Phosphoenolpyruvate <=> Oxaloacetate. Reaction R00345 (FVE67_00660), as in step 1 of module M00168.
- Alternative to steps 2-3: Pyruvate <=> Oxaloacetate. ATP + Pyruvate + HCO3- <=> ADP + Orthophosphate + Oxaloacetate (R00344, EC 6.4.1.1). Catalysed by pyruvate carboxylase: FVE67_01240; pyruvate carboxylase subunit A: FVE67_01055.
4) Oxaloacetate <=> (S)-Malate. Reaction R00342 (mdh), as in step 2 of module M00168.
5) (S)-Malate <=> Fumarate. (S)-Malate <=> Fumarate + H2O (R01082, EC 4.2.1.2). Catalysed by fumarate hydratase subunit alpha: FVE67_02595; fumarate hydratase subunit beta: FVE67_02915.
6) Fumarate <=> Succinate. Reaction R02164 or R00402. No gene is listed for this step.
7) Succinate <=> Succinyl-CoA. Reaction R00405. No gene is listed for this step.
8) Succinyl-CoA <=> 2-Oxoglutarate. 2 Reduced ferredoxin + Succinyl-CoA + CO2 + 2 H+ <=> 2 Oxidized ferredoxin + 2-Oxoglutarate + CoA (R01197, EC 1.2.7.11, 1.2.7.3). Catalysed by 2-oxoglutarate/2-oxoacid ferredoxin oxidoreductase subunit alpha: vorB, FVE67_06000; 2-oxoglutarate/2-oxoacid ferredoxin oxidoreductase subunit beta: FVE67_04015, FVE67_05995; 2-oxoglutarate ferredoxin oxidoreductase subunit delta: FVE67_04025; 2-oxoglutarate ferredoxin oxidoreductase subunit gamma: FVE67_04010.
9) 2-Oxoglutarate <=> Isocitrate. Isocitrate + NADP+ <=> 2-Oxoglutarate + CO2 + NADPH + H+ (R00267, EC 1.1.1.42). Catalysed by isocitrate dehydrogenase: icd (FVE67_08460).
10) Isocitrate <=> cis-Aconitate. Isocitrate <=> cis-Aconitate + H2O (R01900, EC 4.2.1.3). Catalysed by aconitate hydratase: FVE67_01775.
11) cis-Aconitate <=> Citrate. Citrate <=> cis-Aconitate + H2O (R01325, EC 4.2.1.3). Catalysed by aconitate hydratase: FVE67_01775.
12) Citrate <=> (3S)-Citryl-CoA. Reaction R01322. No gene is listed for this step.
13) (3S)-Citryl-CoA <=> Oxaloacetate + Acetyl-CoA. Reaction R00354. No gene is listed for this step.

Reductive pentose phosphate cycle (Calvin cycle) (module M00165, partly present)
1) CO2 + D-Ribulose 1,5-bisphosphate <=> 3-Phospho-D-glycerate. Reaction R00024. No gene is listed for this step.
2) 3-Phospho-D-glycerate <=> 3-Phospho-D-glyceroyl phosphate. ATP + 3-Phospho-D-glycerate <=> ADP + 3-Phospho-D-glyceroyl phosphate (R01512, EC 2.7.2.3). Catalysed by phosphoglycerate kinase: FVE67_00015.
3) 3-Phospho-D-glyceroyl phosphate <=> D-Glyceraldehyde 3-phosphate. D-Glyceraldehyde 3-phosphate + Orthophosphate + NAD+ <=> 3-Phospho-D-glyceroyl phosphate + NADH + H+ (R01061, EC 1.2.1.12). Catalysed by glyceraldehyde 3-phosphate dehydrogenase (phosphorylating): FVE67_00010, gap (FVE67_09145).
4) D-Glyceraldehyde 3-phosphate <=> Glycerone phosphate (R01015, EC 5.3.1.1). Catalysed by triosephosphate isomerase (TIM): FVE67_00115.
5) D-Glyceraldehyde 3-phosphate + Glycerone phosphate <=> D-Fructose 1,6-bisphosphate. D-Fructose 1,6-bisphosphate <=> Glycerone phosphate + D-Glyceraldehyde 3-phosphate (R01068, EC 4.1.2.13). Catalysed by fructose 1,6-bisphosphate aldolase/phosphatase: FVE67_02370; fructose-bisphosphate aldolase, class II: FVE67_06495.
6) D-Fructose 1,6-bisphosphate <=> D-Fructose 6-phosphate. D-Fructose 1,6-bisphosphate + H2O <=> D-Fructose 6-phosphate + Orthophosphate (R00762, EC 3.1.3.11). Catalysed by fructose 1,6-bisphosphate aldolase/phosphatase: FVE67_02370.
7) D-Fructose 6-phosphate + D-Glyceraldehyde 3-phosphate <=> D-Erythrose 4-phosphate + D-Xylulose 5-phosphate. Reaction R01067 (FVE67_07935), as in step 1 of module M00007.
8) D-Erythrose 4-phosphate + Glycerone phosphate <=> Sedoheptulose 1,7-bisphosphate. Sedoheptulose 1,7-bisphosphate <=> Glycerone phosphate + D-Erythrose 4-phosphate (R01829, EC 4.1.2.13). Catalysed by fructose-bisphosphate aldolase, class II: FVE67_06495.
9) From the product of step 7: D-Erythrose 4-phosphate + D-Fructose 6-phosphate <=> Sedoheptulose 7-phosphate + D-Glyceraldehyde 3-phosphate. Reaction R08575 (fsa), as in step 2 of module M00007.
10) From the product of step 8: Sedoheptulose 1,7-bisphosphate <=> Sedoheptulose 7-phosphate. Reaction R01845. No gene is listed for this step.
11) Sedoheptulose 7-phosphate + D-Glyceraldehyde 3-phosphate <=> D-Ribose 5-phosphate + D-Xylulose 5-phosphate. Reaction R01641 (FVE67_07935), as in step 3 of module M00007.
12) D-Ribose 5-phosphate <=> D-Ribulose 5-phosphate. Reaction R01056 (rpiB), as in step 5 of module M00007.
13) From the product of step 11: D-Xylulose 5-phosphate <=> D-Ribulose 5-phosphate. Reaction R01529 (FVE67_03410), as in step 4 of module M00007.
14) D-Ribulose 5-phosphate <=> D-Ribulose 1,5-bisphosphate. Reaction R01523. No gene is listed for this step.

Pentose phosphate pathway (Pentose phosphate cycle) (module M00004, partly present)
1) beta-D-Glucose 6-phosphate <=> D-Glucono-1,5-lactone 6-phosphate. Reaction R02736 or R10907. No gene is listed for this step.
2) D-Glucono-1,5-lactone 6-phosphate <=> 6-Phospho-D-gluconate. Reaction R02035. No gene is listed for this step.
3) 6-Phospho-D-gluconate <=> D-Ribulose 5-phosphate. Reaction R01528 or R10221. No gene is listed for this step.
4) D-Ribulose 5-phosphate <=> D-Xylulose 5-phosphate. Reaction R01529 (FVE67_03410), as in step 4 of module M00007.
5) From the product of step 3: D-Ribulose 5-phosphate <=> D-Ribose 5-phosphate. Reaction R01056 (rpiB), as in step 5 of module M00007.
6) D-Ribose 5-phosphate + D-Xylulose 5-phosphate <=> Sedoheptulose 7-phosphate + D-Glyceraldehyde 3-phosphate. Reaction R01641 (FVE67_07935), as in step 3 of module M00007.
7) Sedoheptulose 7-phosphate + D-Glyceraldehyde 3-phosphate <=> D-Erythrose 4-phosphate + D-Fructose 6-phosphate. Reaction R08575 (fsa), as in step 2 of module M00007.
8) D-Erythrose 4-phosphate + D-Xylulose 5-phosphate <=> D-Fructose 6-phosphate + D-Glyceraldehyde 3-phosphate. Reaction R01067 (FVE67_07935), as in step 1 of module M00007.
9) D-Fructose 6-phosphate <=> alpha-D-Glucose 6-phosphate. alpha-D-Glucose 6-phosphate <=> D-Fructose 6-phosphate (R13199, EC 5.3.1.9). Catalysed by glucose-6-phosphate isomerase: FVE67_07140.
10) alpha-D-Glucose 6-phosphate <=> beta-D-Glucose 6-phosphate (R02739, EC 5.3.1.9). Catalysed by glucose-6-phosphate isomerase: FVE67_07140.

Reductive acetyl-CoA pathway (Wood-Ljungdahl pathway) (module M00377, partly present)
1) CO2 <=> CO. CO + H2O + 2 Oxidized ferredoxin <=> CO2 + 2 Reduced ferredoxin + 2 H+ (R07157, EC 1.2.7.4). Catalysed by anaerobic carbon-monoxide dehydrogenase catalytic subunit: cooS (FVE67_00270).
2) From the substrate of step 1: CO2 <=> Formate. Formate + NADP+ <=> CO2 + NADPH + H+ (R00134, EC 1.17.1.10). Catalysed by formate dehydrogenase (NADP+) alpha subunit: FVE67_00210.
3) Formate + Tetrahydrofolate <=> 10-Formyltetrahydrofolate. Tetrahydrofolate + Formate + ATP <=> ADP + Orthophosphate + 10-Formyltetrahydrofolate (R00943, EC 6.3.4.3). Catalysed by formate--tetrahydrofolate ligase: FVE67_00280.
4) 10-Formyltetrahydrofolate <=> 5,10-Methenyltetrahydrofolate. 5,10-Methenyltetrahydrofolate + H2O <=> 10-Formyltetrahydrofolate + H+ (R01655, EC 3.5.4.9). Catalysed by methylenetetrahydrofolate dehydrogenase (NADP+) / methenyltetrahydrofolate cyclohydrolase: folD (FVE67_00275).
5) 5,10-Methenyltetrahydrofolate <=> 5,10-Methylenetetrahydrofolate. 5,10-Methylenetetrahydrofolate + NADP+ <=> 5,10-Methenyltetrahydrofolate + NADPH (R01220, EC 1.5.1.5). Catalysed by methylenetetrahydrofolate dehydrogenase (NADP+) / methenyltetrahydrofolate cyclohydrolase: folD.
6) 5,10-Methylenetetrahydrofolate <=> 5-Methyltetrahydrofolate. 5-Methyltetrahydrofolate + NAD+ <=> 5,10-Methylenetetrahydrofolate + NADH + H+ (R07168, EC 1.5.1.54). Catalysed by methylenetetrahydrofolate reductase (NADH): FVE67_07320.
7) CO + 5-Methyltetrahydrofolate <=> Tetrahydrofolate + Acetyl-CoA. 5-Methyltetrahydrofolate + Co(I) corrinoid protein + H+ <=> Methyl-Co(III) corrinoid protein + Tetrahydrofolate (R02289, EC 2.1.1.258). Catalysed by 5-methyltetrahydrofolate corrinoid/iron sulfur protein methyltransferase: FVE67_00220. Then: Acetyl-CoA + Co(I) corrinoid protein + H+ <=> CO + Methyl-Co(III) corrinoid protein + CoA (R08433, EC 2.3.1.169). Catalysed by acetyl-CoA synthase: cdhC (FVE67_00230). Alternatively: Tetrahydrofolate + Acetyl-CoA <=> 5-Methyltetrahydrofolate + CoA + CO (R10243, EC 2.1.1.258, 2.3.1.169). Catalysed by acetyl-CoA decarbonylase/synthase, CODH/ACS complex subunit gamma: FVE67_00225; acetyl-CoA synthase: cdhC; 5-methyltetrahydrofolate corrinoid/iron sulfur protein methyltransferase: FVE67_00220.

Dissimilatory sulfate reduction, sulfate => H2S (module M00596, partly present)
1) Sulfate <=> Adenylyl sulfate. ATP + Sulfate <=> Diphosphate + Adenylyl sulfate (R00529, EC 2.7.7.4). Catalysed by sulfate adenylyltransferase: sat (FVE67_03075).
2) Adenylyl sulfate <=> Sulfite. AMP + Sulfite + FAD <=> Adenylyl sulfate + FADH2 (R08553, EC 1.8.99.2). Catalysed by adenylylsulfate reductase, subunit A: FVE67_03060; adenylylsulfate reductase, subunit B: aprB (FVE67_03065).
3) Sulfite <=> Protein-trisulfide. Protein-trisulfide + NAD+ + 3 H2O <=> Protein dithiol + Sulfite + NADH + H+ (R00861, EC 1.8.1.22). Catalysed by dissimilatory sulfite reductase alpha subunit: dsrA (FVE67_07900); dissimilatory sulfite reductase beta subunit: dsrB (FVE67_07905).
4) Protein-trisulfide <=> Hydrogen sulfide. Hydrogen sulfide + Protein dithiol + 2 p-Benzoquinone <=> Protein-trisulfide + 2 Hydroquinone (R13227, EC 1.8.5.10). Catalysed by [DsrC]-trisulfide reductase subunit M: FVE67_01450; [DsrC]-trisulfide reductase subunit K: FVE67_01445; [DsrC]-trisulfide reductase subunit O: FVE67_01435; [DsrC]-trisulfide reductase subunit P: FVE67_01430.

Further reactions
- Acetyl-CoA <=> Malonyl-CoA. ATP + Acetyl-CoA + HCO3- <=> ADP + Orthophosphate + Malonyl-CoA (R00742, EC 6.4.1.2). Catalysed by acetyl-CoA carboxylase, biotin carboxylase subunit: FVE67_01245; acetyl-CoA carboxylase carboxyl transferase subunit alpha: FVE67_01060.
- Oxaloacetate + Acetyl-CoA <=> Citrate. Citrate + CoA <=> Acetyl-CoA + H2O + Oxaloacetate (R00351, EC 2.3.3.3). Catalysed by citrate (Re)-synthase: FVE67_06105.
- Isocitrate <=> Oxalosuccinate. Isocitrate + NADP+ <=> Oxalosuccinate + NADPH + H+ (R01899, EC 1.1.1.42). Catalysed by isocitrate dehydrogenase: icd.
- Oxalosuccinate <=> 2-Oxoglutarate. Oxalosuccinate <=> 2-Oxoglutarate + CO2 (R00268, EC 1.1.1.42). Catalysed by isocitrate dehydrogenase: icd.
- (S)-2-Hydroxyglutarate <=> 2-Oxoglutarate. (S)-2-Hydroxyglutarate + Quinone <=> 2-Oxoglutarate + Hydroquinone (R12217, EC 1.1.5.13). Catalysed by (S)-2-hydroxyglutarate dehydrogenase: lhgO (FVE67_03355).
- Glycine <=> L-Serine. 5,10-Methylenetetrahydrofolate + Glycine + H2O <=> Tetrahydrofolate + L-Serine (R00945, EC 2.1.2.1). Catalysed by glycine hydroxymethyltransferase: FVE67_06545.
- 2-Phospho-D-glycerate <=> Phosphoenolpyruvate. 2-Phospho-D-glycerate <=> Phosphoenolpyruvate + H2O (R00658, EC 4.2.1.11). Catalysed by enolase 1/2/3: FVE67_07755.
- Phenylacetic acid <=> Phenylacetyl-CoA. ATP + Phenylacetic acid + CoA <=> AMP + Diphosphate + Phenylacetyl-CoA (R02539, EC 6.2.1.30). Catalysed by phenylacetate-CoA ligase: FVE67_00555, FVE67_02295.
- Coenzyme M 7-mercaptoheptanoylthreonine-phosphate heterodisulfide <=> Coenzyme B + Coenzyme M. Coenzyme B + Coenzyme M + 2 Oxidized ferredoxin <=> Coenzyme M 7-mercaptoheptanoylthreonine-phosphate heterodisulfide + 2 Reduced ferredoxin + 2 H+ (R11931, EC 1.8.7.3). Catalysed by heterodisulfide reductase subunit A2: FVE67_00265, FVE67_04825; heterodisulfide reductase subunit B2: FVE67_04820; heterodisulfide reductase subunit C2: FVE67_00255.
- Coenzyme M 7-mercaptoheptanoylthreonine-phosphate heterodisulfide <=> Coenzyme B + Coenzyme M. Coenzyme B + Coenzyme M + 2 Coenzyme F420 + 2 Reduced ferredoxin + 2 H+ <=> Coenzyme M 7-mercaptoheptanoylthreonine-phosphate heterodisulfide + 2 Reduced coenzyme F420 + 2 Oxidized ferredoxin (R11928, EC 1.8.98.4). Catalysed by heterodisulfide reductase subunit A2: FVE67_00265, FVE67_04825; heterodisulfide reductase subunit B2: FVE67_04820; heterodisulfide reductase subunit C2: FVE67_00255.
- Coenzyme M 7-mercaptoheptanoylthreonine-phosphate heterodisulfide <=> Coenzyme B + Coenzyme M. Coenzyme B + Coenzyme M + 2 Reduced ferredoxin + 2 H+ <=> Coenzyme M 7-mercaptoheptanoylthreonine-phosphate heterodisulfide + 2 Oxidized ferredoxin + 2 Hydrogen (R11943, EC 1.8.98.5). Catalysed by heterodisulfide reductase subunit A2: FVE67_00265, FVE67_04825; heterodisulfide reductase subunit B2: FVE67_04820; heterodisulfide reductase subunit C2: FVE67_00255; F420-non-reducing hydrogenase large subunit: FVE67_04840; F420-non-reducing hydrogenase iron-sulfur subunit: FVE67_00250, FVE67_04830.
- Coenzyme M 7-mercaptoheptanoylthreonine-phosphate heterodisulfide <=> Coenzyme B + Coenzyme M. Coenzyme B + Coenzyme M + 2 Reduced ferredoxin + 2 CO2 + 2 H+ <=> Coenzyme M 7-mercaptoheptanoylthreonine-phosphate heterodisulfide + 2 Oxidized ferredoxin + 2 Formate (R11944, EC 1.8.98.6). Catalysed by heterodisulfide reductase subunit A2: FVE67_00265, FVE67_04825; heterodisulfide reductase subunit B2: FVE67_04820; heterodisulfide reductase subunit C2: FVE67_00255; F420-non-reducing hydrogenase iron-sulfur subunit: FVE67_00250, FVE67_04830.
- Acetate <=> Acetyl-CoA. ATP + Acetate + CoA <=> AMP + Diphosphate + Acetyl-CoA (R00235, EC 6.2.1.1). Catalysed by acetyl-CoA synthetase: acs (FVE67_03640).
- Acetyl-CoA <=> 5-Methyl-5,6,7,8-tetrahydromethanopterin. Acetyl-CoA + 5,6,7,8-Tetrahydromethanopterin <=> CoA + 5-Methyl-5,6,7,8-tetrahydromethanopterin + CO (R09096). Catalysed by acetyl-CoA decarbonylase/synthase, CODH/ACS complex subunit gamma: FVE67_00225.
- (2R)-3-Sulfolactate <=> 3-Sulfopyruvate. (2R)-3-Sulfolactate + NAD+ <=> 3-Sulfopyruvate + NADH + H+ (R07136, EC 1.1.1.37). Catalysed by malate dehydrogenase: mdh.
- L-Aspartate <=> 4-Phospho-L-aspartate. ATP + L-Aspartate <=> ADP + 4-Phospho-L-aspartate (R00480, EC 2.7.2.4). Catalysed by aspartate kinase: FVE67_04920.
- 4-Phospho-L-aspartate <=> L-Aspartate 4-semialdehyde. L-Aspartate 4-semialdehyde + Orthophosphate + NADP+ <=> 4-Phospho-L-aspartate + NADPH + H+ (R02291, EC 1.2.1.11). Catalysed by aspartate-semialdehyde dehydrogenase: FVE67_01860.
- D-Fructose 6-phosphate <=> D-Fructose 1,6-bisphosphate. ATP + D-Fructose 6-phosphate <=> ADP + D-Fructose 1,6-bisphosphate (R00756, EC 2.7.1.11). Catalysed by 6-phosphofructokinase 1: FVE67_06490.
- Adenylyl sulfate <=> 3'-Phosphoadenylyl sulfate. ATP + Adenylyl sulfate <=> ADP + 3'-Phosphoadenylyl sulfate (R00509, EC 2.7.1.25). Catalysed by adenylylsulfate kinase: cysC (FVE67_08965).
- Sulfite <=> Hydrogen sulfide. Hydrogen sulfide + 3 NADP+ + 3 H2O <=> Sulfite + 3 NADPH + 3 H+ (R00858, EC 1.8.1.2). Catalysed by anaerobic sulfite reductase subunit C: FVE67_05145.
- Hydroxylamine <=> Nitrite. Hydroxylamine + H2O + 4 Ferricytochrome c <=> Nitrite + 4 Ferrocytochrome c + 5 H+ (R10164, EC 1.7.2.6). Catalysed by hydroxylamine dehydrogenase: FVE67_00020, FVE67_02225, FVE67_08170.
- Nitrite <=> Nitrate. Nitrite + Acceptor + H2O <=> Nitrate + Reduced acceptor (R00798, EC 1.7.99.-). Catalysed by nitrate reductase (cytochrome): FVE67_02205.
- CO <=> Acetyl-CoA. Acetyl-CoA + Tetrahydrosarcinapterin <=> CoA + 5-Methyl-H4SPT + CO (R10219). Catalysed by acetyl-CoA decarbonylase/synthase, CODH/ACS complex subunit gamma: FVE67_00225.
- Acetate <=> Acetyl-CoA. ATP + Acetate + CoA <=> ADP + Acetyl-CoA + Orthophosphate (R00229, EC 6.2.1.13). Catalysed by acetate---CoA ligase (ADP-forming): FVE67_00030.
- Acetylene <=> Ethylene. Acetylene + Reduced ferredoxin + 2 H+ + ATP + H2O <=> Ethylene + Oxidized ferredoxin + ADP + Orthophosphate (R05496, EC 1.18.6.1). Catalysed by nitrogenase iron protein NifH: FVE67_04270; nitrogenase molybdenum-iron protein beta chain: FVE67_04245.
- Glycolate <=> Glyoxylate. Glycolate + Oxygen <=> Glyoxylate + Hydrogen peroxide (R00475, EC 1.1.3.15). Catalysed by glycolate dehydrogenase FAD-linked subunit: FVE67_06910; glycolate dehydrogenase iron-sulfur subunit: FVE67_00570.
- Glycolate <=> Glyoxylate. Glycolate + Acceptor <=> Glyoxylate + Reduced acceptor (R00476, EC 1.1.99.14). Catalysed by glycolate dehydrogenase FAD-linked subunit: FVE67_06910; glycolate dehydrogenase iron-sulfur subunit: FVE67_00570.
- Pyruvate <=> Phosphoenolpyruvate. ATP + Pyruvate <=> ADP + Phosphoenolpyruvate (R00200, EC 2.7.1.40). Catalysed by pyruvate kinase: pyk (FVE67_03805).
- L-Glutamate <=> L-Glutamyl-tRNA(Glu). tRNA(Glu) + L-Glutamate + ATP <=> L-Glutamyl-tRNA(Glu) + Diphosphate + AMP (R05578, EC 6.1.1.17). Catalysed by glutamyl-tRNA synthetase: FVE67_04470.
- L-Glutamyl-tRNA(Glu) <=> (S)-4-Amino-5-oxopentanoate. L-Glutamyl-tRNA(Glu) + NADPH + H+ <=> (S)-4-Amino-5-oxopentanoate + tRNA(Glu) + NADP+ (R04109, EC 1.2.1.70). Catalysed by glutamyl-tRNA reductase: FVE67_06335.
- (S)-4-Amino-5-oxopentanoate <=> 5-Aminolevulinate. 5-Aminolevulinate <=> (S)-4-Amino-5-oxopentanoate (R02272, EC 5.4.3.8). Catalysed by glutamate-1-semialdehyde 2,1-aminomutase: hemL (FVE67_03265).
- 5-Aminolevulinate <=> Porphobilinogen. 2 5-Aminolevulinate <=> Porphobilinogen + 2 H2O (R00036, EC 4.2.1.24). Catalysed by porphobilinogen synthase: hemB (FVE67_01795).
- Porphobilinogen <=> Hydroxymethylbilane. 4 Porphobilinogen + H2O <=> Hydroxymethylbilane + 4 Ammonia (R00084, EC 2.5.1.61). Catalysed by hydroxymethylbilane synthase: hemC (FVE67_03705).
- Hydroxymethylbilane <=> Uroporphyrinogen III. Hydroxymethylbilane <=> Uroporphyrinogen III + H2O (R03165, EC 4.2.1.75). Catalysed by uroporphyrinogen III methyltransferase / synthase: cobA (FVE67_03700).
- Uroporphyrinogen III <=> Precorrin 2. 2 S-Adenosyl-L-methionine + Uroporphyrinogen III <=> 2 S-Adenosyl-L-homocysteine + Precorrin 2 (R03194, EC 2.1.1.107). Catalysed by uroporphyrinogen III methyltransferase / synthase: cobA.
- 3-Phospho-D-glycerate <=> 3-Phosphonooxypyruvate. 3-Phospho-D-glycerate + NAD+ <=> 3-Phosphonooxypyruvate + NADH + H+ (R01513, EC 1.1.1.95). Catalysed by D-3-phosphoglycerate dehydrogenase / 2-oxoglutarate reductase: FVE67_00750.
- D-Ribose 5-phosphate <=> 5-Phospho-alpha-D-ribose 1-diphosphate. ATP + D-Ribose 5-phosphate <=> AMP + 5-Phospho-alpha-D-ribose 1-diphosphate (R01049, EC 2.7.6.1). Catalysed by ribose-phosphate pyrophosphokinase: FVE67_08055.
- L-Serine <=> O-Acetyl-L-serine. L-Serine + Acetyl-CoA <=> O-Acetyl-L-serine + CoA (R00586, EC 2.3.1.30). Catalysed by serine O-acetyltransferase: FVE67_00780.
- Hydrogen sulfide + O-Acetyl-L-serine <=> Acetate + L-Cysteine. O-Acetyl-L-serine + Hydrogen sulfide <=> L-Cysteine + Acetate (R00897, EC 2.5.1.47). Catalysed by cysteine synthase: cysK (FVE67_00785).
- L-Serine <=> 5,10-Methylenetetrahydromethanopterin. L-Serine + 5,6,7,8-Tetrahydromethanopterin <=> 5,10-Methylenetetrahydromethanopterin + Glycine + H2O (R09099, EC 2.1.2.1). Catalysed by glycine hydroxymethyltransferase: FVE67_06545.
- 2-Phospho-D-glycerate <=> 3-Phospho-D-glycerate (R01518, EC 5.4.2.12). Catalysed by 2,3-bisphosphoglycerate-independent phosphoglycerate mutase: FVE67_05100; 2,3-bisphosphoglycerate-independent phosphoglycerate mutase: FVE67_08775.
- alpha-D-Glucose 6-phosphate <=> beta-D-Fructose 6-phosphate (R02740, EC 5.3.1.9). Catalysed by glucose-6-phosphate isomerase: FVE67_07140.
- 4-Hydroxybenzoate <=> Phenol. 4-Hydroxybenzoate <=> Phenol + CO2 (R01238, EC 4.1.1.61). Catalysed by flavin prenyltransferase: FVE67_03845.
- Formate <=> CO2. Formate + NAD+ <=> H+ + CO2 + NADH (R00519, EC 1.17.1.9). Catalysed by formate dehydrogenase major subunit: FVE67_00215; formate dehydrogenase iron-sulfur subunit: FVE67_01140; formate dehydrogenase subunit gamma: FVE67_01135.
- L-Aspartate 4-semialdehyde <=> (2S,4S)-4-Hydroxy-2,3,4,5-tetrahydrodipicolinate. L-Aspartate 4-semialdehyde + Pyruvate <=> (2S,4S)-4-Hydroxy-2,3,4,5-tetrahydrodipicolinate + H2O (R10147, EC 4.3.3.7). Catalysed by 4-hydroxy-tetrahydrodipicolinate synthase: FVE67_03140.
- Ammonia <=> L-Glutamine. ATP + L-Glutamate + Ammonia <=> ADP + Orthophosphate + L-Glutamine (R00253, EC 6.3.1.2). Catalysed by glutamine synthetase: glnA (FVE67_00920).
- 3'-Phosphoadenylyl sulfate <=> Adenylyl sulfate. 3'-Phosphoadenylyl sulfate + H2O <=> Adenylyl sulfate + Orthophosphate (R00508, EC 3.1.3.7). Catalysed by bifunctional oligoribonuclease and PAP phosphatase NrnA: FVE67_07105.
- Hydrogen sulfide <=> Sulfite. Sulfite + 3 NADH + 3 H+ <=> Hydrogen sulfide + 3 NAD+ + 3 H2O (R10146). Catalysed by anaerobic sulfite reductase subunit C: FVE67_05145.
- Nitrogen <=> Ammonia. 16 ATP + Nitrogen + 8 Reduced ferredoxin + 8 H+ + 16 H2O <=> 16 Orthophosphate + 16 ADP + 8 Oxidized ferredoxin + 2 Ammonia + Hydrogen (R05185, EC 1.18.6.1). Catalysed by nitrogenase iron protein NifH: FVE67_04270; nitrogenase molybdenum-iron protein beta chain: FVE67_04245.
- Thiosulfate <=> Hydrogen sulfide. Thiosulfate + Menaquinol <=> Sulfite + Hydrogen sulfide + Menaquinone (R10149, EC 1.8.5.5). Catalysed by thiosulfate reductase / polysulfide reductase chain A: FVE67_02275.
- Thiosulfate <=> Tetrathionate. Tetrathionate + 2 e- <=> 2 Thiosulfate (R10150). Catalysed by tetrathionate reductase subunit A: FVE67_06155; tetrathionate reductase subunit B: FVE67_02235, FVE67_02270.
- D-Glucose 1-phosphate <=> UDP-glucose. UTP + D-Glucose 1-phosphate <=> Diphosphate + UDP-glucose (R00289, EC 2.7.7.9). Catalysed by UTP--glucose-1-phosphate uridylyltransferase: galU (FVE67_00345).
- UDP-glucose <=> UDP-glucuronate. UDP-glucose + H2O + 2 NAD+ <=> UDP-glucuronate + 2 NADH + 2 H+ (R00286, EC 1.1.1.22). Catalysed by UDPglucose 6-dehydrogenase: FVE67_01035.
- Trithionate <=> HSO3-. Trithionate + HO- + NAD+ + 2 H2O <=> 3 HSO3- + NADH + H+ (R00295, EC 1.8.1.22). Catalysed by dissimilatory sulfite reductase alpha subunit: dsrA; dissimilatory sulfite reductase beta subunit: dsrB.
- D-Fructose 1-phosphate <=> Glycerone phosphate. D-Fructose 1-phosphate <=> Glycerone phosphate + D-Glyceraldehyde (R02568, EC 4.1.2.13). Catalysed by fructose 1,6-bisphosphate aldolase/phosphatase: FVE67_02370; fructose-bisphosphate aldolase, class II: FVE67_06495.
- beta-D-Glucose <=> beta-D-Glucose 6-phosphate. ATP + beta-D-Glucose <=> ADP + beta-D-Glucose 6-phosphate (R01600, EC 2.7.1.2). Catalysed by glucokinase: FVE67_06435.
- alpha-D-Glucose <=> alpha-D-Glucose 6-phosphate. ATP + alpha-D-Glucose <=> ADP + alpha-D-Glucose 6-phosphate (R01786, EC 2.7.1.2). Catalysed by glucokinase: FVE67_06435.
- D-Glucose 1-phosphate <=> alpha-D-Glucose 6-phosphate (R00959, EC 5.4.2.2). Catalysed by phosphomannomutase / phosphoglucomutase: FVE67_07795.
- Benzoyl phosphate <=> Benzoate. Benzoyl phosphate + H2O <=> Benzoate + Orthophosphate (R01421, EC 3.6.1.7). Catalysed by acylphosphatase: FVE67_01705.
- O-Phospho-L-homoserine <=> L-Threonine. O-Phospho-L-homoserine + H2O <=> L-Threonine + Orthophosphate (R01466, EC 4.2.3.1). Catalysed by threonine synthase: FVE67_02905.
- L-Homoserine <=> L-Aspartate 4-semialdehyde. L-Homoserine + NAD+ <=> L-Aspartate 4-semialdehyde + NADH + H+ (R01773, EC 1.1.1.3). Catalysed by homoserine dehydrogenase: FVE67_02785.
- L-Homoserine <=> L-Aspartate 4-semialdehyde. L-Homoserine + NADP+ <=> L-Aspartate 4-semialdehyde + NADPH + H+ (R01775, EC 1.1.1.3). Catalysed by homoserine dehydrogenase: FVE67_02785.
- L-Homoserine <=> O-Succinyl-L-homoserine. Succinyl-CoA + L-Homoserine <=> CoA + O-Succinyl-L-homoserine (R01777, EC 2.3.1.46). Catalysed by homoserine O-acetyltransferase/O-succinyltransferase: FVE67_00770.
- LL-2,6-Diaminoheptanedioate <=> meso-2,6-Diaminoheptanedioate (R02735, EC 5.1.1.7). Catalysed by diaminopimelate epimerase: FVE67_03570.
- meso-2,6-Diaminoheptanedioate <=> L-Lysine. meso-2,6-Diaminoheptanedioate <=> L-Lysine + CO2 (R00451, EC 4.1.1.20). Catalysed by diaminopimelate decarboxylase: lysA (FVE67_04695), FVE67_07975.
- L-Fuculose 1-phosphate <=> (S)-Lactaldehyde + Glycerone phosphate. L-Fuculose 1-phosphate <=> Glycerone phosphate + (S)-Lactaldehyde (R02262, EC 4.1.2.17). Catalysed by L-fuculose-phosphate aldolase: FVE67_05990.
- D-Allose 6-phosphate <=> D-Allulose 6-phosphate (R09030, EC 5.3.1.6). Catalysed by ribose 5-phosphate isomerase B: rpiB.
- 2,3,4,5-Tetrahydrodipicolinate <=> (2S,4S)-4-Hydroxy-2,3,4,5-tetrahydrodipicolinate. 2,3,4,5-Tetrahydrodipicolinate + NAD+ + H2O <=> (2S,4S)-4-Hydroxy-2,3,4,5-tetrahydrodipicolinate + NADH + H+ (R04198, EC 1.17.1.8). Catalysed by 4-hydroxy-tetrahydrodipicolinate reductase: FVE67_02020.
- 2,3,4,5-Tetrahydrodipicolinate <=> (2S,4S)-4-Hydroxy-2,3,4,5-tetrahydrodipicolinate. 2,3,4,5-Tetrahydrodipicolinate + NADP+ + H2O <=> (2S,4S)-4-Hydroxy-2,3,4,5-tetrahydrodipicolinate + NADPH + H+ (R04199, EC 1.17.1.8). Catalysed by 4-hydroxy-tetrahydrodipicolinate reductase: FVE67_02020.
- N-Succinyl-LL-2,6-diaminoheptanedioate <=> N-Succinyl-2-L-amino-6-oxoheptanedioate. N-Succinyl-LL-2,6-diaminoheptanedioate + 2-Oxoglutarate <=> N-Succinyl-2-L-amino-6-oxoheptanedioate + L-Glutamate (R04475, EC 2.6.1.17). Catalysed by acetylornithine/N-succinyldiaminopimelate aminotransferase: FVE67_06590.
- 2,4-Diamino-6-nitrotoluene <=> 2,4-Diamino-6-hydroxylaminotoluene (R08034, EC 1.12.99.6, 1.2.7.1, 1.2.7.4). Catalysed by pyruvate ferredoxin oxidoreductase alpha subunit: porA; pyruvate ferredoxin oxidoreductase beta subunit: FVE67_02155; pyruvate ferredoxin oxidoreductase delta subunit: FVE67_02165; pyruvate ferredoxin oxidoreductase gamma subunit: FVE67_02170; anaerobic carbon-monoxide dehydrogenase catalytic subunit: cooS; hydrogenase large subunit: FVE67_04850; hydrogenase small subunit: FVE67_04845.
- 2,4-Diamino-6-hydroxylaminotoluene <=> 2,4,6-Triaminotoluene (R08035, EC 1.8.1.22). Catalysed by dissimilatory sulfite reductase alpha subunit: dsrA; dissimilatory sulfite reductase beta subunit: dsrB.

Modules complete in this genome
- Pentose phosphate pathway, non-oxidative phase, fructose-6P => ribose-5P (M00007)
- CAM (Crassulacean acid metabolism), dark (M00168)

Related pathways
- Glycolysis / Gluconeogenesis; Citrate cycle (TCA cycle); Pentose phosphate pathway; Fructose and mannose metabolism; Ascorbate and aldarate metabolism; Purine metabolism; Glycine, serine and threonine metabolism; Lysine biosynthesis; Lysine degradation; Tyrosine metabolism; Phenylalanine metabolism; Inositol phosphate metabolism; Pyruvate metabolism; Aminobenzoate degradation; Glyoxylate and dicarboxylate metabolism; Nitrotoluene degradation; Methane metabolism; Carbon fixation by Calvin cycle; Other carbon fixation pathways; Vitamin B6 metabolism; Nicotinate and nicotinamide metabolism; Nitrogen metabolism; Sulfur metabolism
